Cardiolipin Biosynthesis CL(15:0/16:0/16:1(11Z)/25:1(11Z)) (PW011746)

Organism: Saccharomyces cerevisiae S288C
Source: YMDB

Proteins
Probable 1-acyl-sn-glycerol-3-phosphate acyltransferase (SLC1, YDL052C, P33333); Glycerol-3-phosphate O-acyltransferase 1 (GPT1, YBL011W, P32784); Glycerol-3-phosphate O-acyltransferase 2 (GPT2, YKR067W, P36148); Lysophospholipid acyltransferase (ALE1, YOR175C, Q08548); CDP-diacylglycerol--glycerol-3-phosphate 3-phosphatidyltransferase (PGS1, YCL004W, P25578); Phosphatidate cytidylyltransferase (CDS1, YBR029C, P38221); Cardiolipin synthase (CRD1, YDL142C, Q07560); Lipase 5 (TGL5, YOR081C, Q12043); Lipase 4 (TGL4, YKR089C, P36165); Phosphatidylglycerophosphatase GEP4, mitochondrial (GEP4, YHR100C, P38812); Taz1p (N1NWI7); Cld1p (N1P9W4); Mitochondrial distribution and morphology protein 35 (MDM35, YKL053C-A, O60200); Mitochondrial distribution and morphology protein 10 (MDM10, YAL010C, P18409); Maintenance of mitochondrial morphology protein 1 (MMM1, YLL006W, P41800); Mitochondrial distribution and morphology protein 34 (MDM34, YGL219C, P53083); Phosphatidate cytidylyltransferase, mitochondrial (TAM41, YGR046W, P53230); Protein UPS1, mitochondrial (UPS1, YLR193C, Q05776); Lysophosphatidic acid:oleoyl-CoA acyltransferase 1 (LOA1, YPR139C, Q06508); Mitochondrial distribution and morphology protein 12 (MDM12, YOL009C, Q92328)

Metabolites
Coenzyme A; Glycerol 3-phosphate; Pyrophosphate; LPA(16:0/0:0); Cytidine triphosphate; Palmityl-CoA; Dihydroxyacetone phosphate; Cytidine monophosphate; NADPH; NADP; hexadec-2-enoyl-CoA; palmitoyl-CoA; hydron; water; phosphate; PA(16:0/16:1(9Z)); CL(15:0/16:0/16:1(11Z)/25:1(11Z)); 1-MLCL(0:0/16:0/16:0/16:0); 2-MLCL(16:0/16:0/16:0/0:0); CDP-DG(15:0/16:0); CDP-DG(16:1(11Z)/25:1(11Z)); PA(15:0/16:0); PGP(15:0/16:0); PG(15:0/16:0); Glycerone phosphate

Reactions of these enzymes among the pathway's metabolites
1. PA(15:0/16:0) + Hydrogen Ion + Cytidine triphosphate => Pyrophosphate + CDP-DG(15:0/16:0); enzyme: Phosphatidate cytidylyltransferase (CDS1), Phosphatidate cytidylyltransferase, mitochondrial (TAM41)
2. CDP-DG(15:0/16:0) + Glycerol 3-phosphate => PGP(15:0/16:0) + Hydrogen Ion + Cytidine monophosphate; enzyme: CDP-diacylglycerol--glycerol-3-phosphate 3-phosphatidyltransferase (PGS1)
3. PGP(15:0/16:0) + Water => Phosphate + PG(15:0/16:0); enzyme: Phosphatidylglycerophosphatase GEP4, mitochondrial (GEP4)
4. PG(15:0/16:0) + CDP-DG(16:1(11Z)/25:1(11Z)) => Cytidine monophosphate + Hydrogen Ion + CL(15:0/16:0/16:1(11Z)/25:1(11Z)); enzyme: Cardiolipin synthase (CRD1)
5. CL(15:0/16:0/16:1(11Z)/25:1(11Z)) => 1-MLCL(0:0/16:0/16:0/16:0); enzyme: Cld1p (N1P9W4)
6. 2-MLCL(16:0/16:0/16:0/0:0) => CL(15:0/16:0/16:1(11Z)/25:1(11Z)); enzyme: Taz1p (N1NWI7)